Gut microbiome atlas model msp_0416: Pentose and glucuronate interconversions
Organism: [Bacteroides] sp. CAG:709 (metagenomic species pangenome msp_0416)
16 reactions.
The model file names no subsystems; reactions are grouped by the subsystem or pathway that their identifiers have in BiGG, VMH, KEGG or MetaCyc, so a group may be only a fragment of its pathway.

- H2O + NADP + 2,5-Dioxopentanoate => NADPH + 2-Oxoglutarate + 2 H+ in the cytosol. 2,5-dioxopentanoate:NADP+ 5-oxidoreductase (EC 1.2.1.26), no gene assigned.
- H2O + 2 NAD + UDP-glucose => 2 NADH + 3 H+ + UDPglucuronate in the cytosol. UDPglucose:NAD+ oxidoreductase (EC 1.1.1.22), no gene assigned.
- NAD + Xylose <=> NADH + H+ + D-Xylonolactone in the cytosol. D-xylose:NAD+ 1-oxidoreductase (EC 1.1.1.175, 1.1.1.121), no gene assigned.
- NADP + Xylose <=> NADPH + H+ + D-Xylonolactone in the cytosol. D-xylose:NADP+ 1-oxidoreductase (EC 1.1.1.179), no gene assigned.
- NADH + H+ + 2,5-Diketo-3-deoxy-D-gluconate => NAD + 2-keto-3-deoxygluconate in the cytosol. 2-Dehydro-3-deoxy-D-gluconate:NAD+ 5-oxidoreductase (EC 1.1.1.125, 1.1.1.127), no gene assigned.
- L-Arabinose <=> L-Ribulose in the cytosol. L-Arabinose ketol-isomerase (EC 5.3.1.4), no gene assigned.
- ATP + L-Lyxulose <=> ADP + L-Xylulose 1-phosphate in the cytosol. ATP:L-rhamnulose 1-phosphotransferase (EC 2.7.1.5), no gene assigned.
- L-Xylulose 1-phosphate => Glycerone-phosphate + Glycolaldehyde in the cytosol. L-Xylulose 1-phosphate lactaldehyde-lyase (EC 4.1.2.19), no gene assigned.
- NAD + D-Mannonate <=> NADH + H+ + D-Fructuronate in the cytosol. D-Mannonate:NAD+ 5-oxidoreductase (EC 1.1.1.57), no gene assigned.
- Glucuronate <=> D-Fructuronate in the cytosol. D-Glucuronate ketol-isomerase (EC 5.3.1.12), no gene assigned.
- NADH + H+ + D-Lyxulose => NAD + D-Lyxitol in the cytosol. D-arabinitol:NAD 4-oxidoreductase (EC 1.1.1.11), no gene assigned.
- D-Mannonate => H2O + 2-keto-3-deoxygluconate in the cytosol. D-mannonate hydro-lyase (EC 4.2.1.8), no gene assigned.
- L-ribulose-5-phosphate <=> D-Xylulose5-phosphate in the cytosol. L-ribulose-5-phosphate 4-epimerase (EC 5.1.3.4), no gene assigned.
- H2O + Digalacturonate => 2 D-Galacturonate in the cytosol. rxn05122 (EC 3.2.1.67), no gene assigned.
- D-Galacturonate <=> D-Tagaturonate in the cytosol. D-Galacturonate ketol-isomerase (EC 5.3.1.12), no gene assigned.
- H2O + Glucuronide => Alcohol + Glucuronate in the cytosol. beta-D-Glucuronoside glucuronosohydrolase (EC 3.2.1.31), no gene assigned.